Cardiolipin Biosynthesis CL(20:4(5Z,8Z,11Z,14Z)/20:4(8Z,11Z,14Z,17Z)/18:2(9Z,12Z)/16:0) (SMP0079935, PW080951)

Organism: Bos taurus
Category: Metabolic

Steps
1. NADH + Dihydroxyacetone phosphate + Hydrogen Ion => NAD + Glycerol 3-phosphate; enzyme: Glycerol-3-phosphate dehydrogenase [NAD(+)], cytoplasmic (GPD1)
2. Arachidonyl-CoA + Glycerol 3-phosphate => Coenzyme A + LPA(20:4(5Z,8Z,11Z,14Z)/0:0); enzyme: Dihydroxyacetone phosphate acyltransferase (GNPAT)
3. LPA(20:4(5Z,8Z,11Z,14Z)/0:0) + Eicosatetraenoyl-CoA => Coenzyme A + PA(20:4(5Z,8Z,11Z,14Z)/20:4(8Z,11Z,14Z,17Z)); enzyme: 1-acyl-sn-glycerol-3-phosphate acyltransferase delta (AGPAT4)
4. Transport: PA(20:4(5Z,8Z,11Z,14Z)/20:4(8Z,11Z,14Z,17Z)) [Mitochondrial Outer Membrane] => PA(20:4(5Z,8Z,11Z,14Z)/20:4(8Z,11Z,14Z,17Z)) [Mitochondrial Inner Membrane]
5. Cytidine triphosphate + PA(20:4(5Z,8Z,11Z,14Z)/20:4(8Z,11Z,14Z,17Z)) => Pyrophosphate + CDP-DG(20:4(5Z,8Z,11Z,14Z)/20:4(8Z,11Z,14Z,17Z)); enzyme: Phosphatidate cytidylyltransferase 2 (CDS2); EC 2.7.7.41
6. Glycerol 3-phosphate + CDP-DG(20:4(5Z,8Z,11Z,14Z)/20:4(8Z,11Z,14Z,17Z)) => Cytidine monophosphate + PGP(20:4(5Z,8Z,11Z,14Z)/20:4(8Z,11Z,14Z,17Z)); enzyme: CDP-diacylglycerol--glycerol-3-phosphate 3-phosphatidyltransferase, mitochondrial (PGS1); EC 2.7.8.5
7. Water + PGP(20:4(5Z,8Z,11Z,14Z)/20:4(8Z,11Z,14Z,17Z)) => PG(20:4(5Z,8Z,11Z,14Z)/20:4(8Z,11Z,14Z,17Z)) + Phosphate; enzyme: Protein tyrosine phosphatase, mitochondrial 1 (PTPMT1)
8. PG(20:4(5Z,8Z,11Z,14Z)/20:4(8Z,11Z,14Z,17Z)) + CDP-DG(18:2(9Z,12Z)/16:0) => Cytidine monophosphate + CL(20:4(5Z,8Z,11Z,14Z)/20:4(8Z,11Z,14Z,17Z)/18:2(9Z,12Z)/16:0); enzyme: CRLS1 protein (CRLS1)

Linked pathways
Glycolysis via Dihydroxyacetone phosphate

Proteins
Glycerol-3-phosphate dehydrogenase [NAD(+)], cytoplasmic (GPD1, Q5EA88); Phosphatidate cytidylyltransferase 2 (CDS2, A0JNC1); Dihydroxyacetone phosphate acyltransferase (GNPAT, A4IF87); CDP-diacylglycerol--glycerol-3-phosphate 3-phosphatidyltransferase, mitochondrial (PGS1, Q2KJ28); CRLS1 protein (CRLS1, A5PJS7); Protein tyrosine phosphatase, mitochondrial 1 (PTPMT1, Q2NKZ7); 1-acyl-sn-glycerol-3-phosphate acyltransferase delta (AGPAT4, Q5E9R2)

Metabolites
Arachidonyl-CoA; CDP-DG(18:2(9Z,12Z)/16:0); CDP-DG(20:4(5Z,8Z,11Z,14Z)/20:4(8Z,11Z,14Z,17Z)); CL(20:4(5Z,8Z,11Z,14Z)/20:4(8Z,11Z,14Z,17Z)/18:2(9Z,12Z)/16:0); Coenzyme A; Cytidine monophosphate; Cytidine triphosphate; Dihydroxyacetone phosphate; Eicosatetraenoyl-CoA; Glycerol 3-phosphate; Hydrogen Ion; LPA(20:4(5Z,8Z,11Z,14Z)/0:0); NAD; NADH; PA(20:4(5Z,8Z,11Z,14Z)/20:4(8Z,11Z,14Z,17Z)); PG(20:4(5Z,8Z,11Z,14Z)/20:4(8Z,11Z,14Z,17Z)); PGP(20:4(5Z,8Z,11Z,14Z)/20:4(8Z,11Z,14Z,17Z)); Phosphate; Pyrophosphate; Water

Summary
Cardiolipin (CL) is an important component of the inner mitochondrial membrane where it constitutes about 20% of the total lipid composition. It is essential for the optimal function of numerous enzymes that are involved in mitochondrial energy metabolism. (Wikipedia) Cardiolipin biosynthesis occurs mainly in the mitochondria, but there also exists an alternative synthesis route for CDP-diacylglycerol that takes place in the endoplasmic reticulum. This second route may supplement this pathway. All membrane-localized enzymes are coloured dark green in the image. First, dihydroxyacetone phosphate (or glycerone phosphate) from glycolysis is used by the cytosolic enzyme glycerol-3-phosphate dehydrogenase [NAD(+)] to synthesize sn-glycerol 3-phosphate. Second, the mitochondrial outer membrane enzyme glycerol-3-phosphate acyltransferase esterifies an acyl-group to the sn-1 position of sn-glycerol 3-phosphate to form 1-acyl-sn-glycerol 3-phosphate (lysophosphatidic acid or LPA). Third, the enzyme 1-acyl-sn-glycerol-3-phosphate acyltransferase converts LPA into phosphatidic acid (PA or 1,2-diacyl-sn-glycerol 3-phosphate) by esterifying an acyl-group to the sn-2 position of the glycerol backbone. PA is then transferred to the inner mitochondrial membrane to continue cardiolipin synthesis. Fourth, magnesium-dependent phosphatidate cytidylyltransferase catalyzes the conversion of PA into CDP-diacylglycerol. Fifth, CDP-diacylglycerol--glycerol-3-phosphate 3-phosphatidyltransferase synthesizes phosphatidylglycerophosphate (PGP). Sixth, phosphatidylglycerophosphatase and protein-tyrosine phosphatase dephosphorylates PGP to form phosphatidylglycerol (PG). Last, cardiolipin synthase catalyzes the synthesis of cardiolipin by transferring a phosphatidyl group from a second CDP-diacylglycerol to PG. It requires a divalent metal cation cofactor.